iFC579_modified_cobra (zoey-rw/soil_microbe_GEMs): genome-scale metabolic model of an organism or community that the file does not name
File iFC579_modified_cobra.xml in the GitHub repository zoey-rw/soil_microbe_GEMs.

The model has 1128 reactions, 1007 metabolites and 578 genes. Metabolites by compartment: cytosol 961, extracellular space 45, NA 1.
The model file names no subsystems; reactions are grouped by the subsystem or pathway that their identifiers have in BiGG, VMH, KEGG or MetaCyc, so a group may be only a fragment of its pathway.

Subsystems (reactions, genes):
- Reactions with no subsystem: 1019, 512
- Transport: 60, 72
- Exchange and demand reactions: 41, 0
- Valine, leucine and isoleucine biosynthesis: 2, 0
- Cysteine and methionine metabolism: 2, 0
- Amino sugar and nucleotide sugar metabolism: 1, 0
- Arginine and proline metabolism: 1, 0
- Fatty acid biosynthesis: 1, 0
- Ubiquinone and other terpenoid-quinone biosynthesis: 1, 0

Biomass reaction Biomass: 0.000177 Pyridoxal-phosphate-C8H9NO6P + 0.191852 L-Phenylalanine-C9H11NO2 + 0.026452 Phosphatidylglycerophosphate-dioctadec-11-enoyl-C42H78O13P2 + 0.005955 Fe2+-Fe + 0.000177 2-Demethylmenaquinol-8-C50H72O2 + 0.002647 Cu2+-Cu + 0.249625 L-Asparagine-C4H8N2O3 + 0.000265 NADPH-C21H27N7O17P3 + 0.000177 THF-C19H21N7O6 + 5.5e-05 Bactoprenyl-diphosphate-C55H90O7P2 + 0.000177 GSH-C10H16N3O6S + 0.272517 L-Glutamine-C5H10N2O3 + 0.000177 5-Methyltetrahydrofolate-C20H23N7O6 + 0.058864 L-Tryptophan-C11H12N2O2 + 0.009925 NH3-H4N + 0.355362 L-Lysine-C6H15N2O2 + 0.466549 L-Leucine-C6H13NO2 + 0.01961 TTP-C10H14N2O14P3 + 0.249625 L-Aspartate-C4H6NO4 + 0.098106 L-Histidine-C6H9N3O2 + 0.228914 L-Proline-C5H8NO2 + 0.634419 Glycine-C2H5NO2 + 0.001713 Phosphatidylglycerophosphate-dihexadecanoyl-C38H74O13P2 + 0.262706 threonine-C4H9NO3 + 0.148874 K+-K + 0.07401 Glycogen-C30H52O26 + 0.102603 CTP-C9H13N3O14P3 + 0.000177 hemeO-C49H56FeN4O5 + 0.000177 Ubiquinone-8-C49H74O4 + 0.027803 Putrescine-C4H14N2 + 3.5e-05 NADH-C21H27N7O14P2 + 0.006444 core-oligosaccharide lipid A-C176H307N2O100P4 + 54.613 H2O-H2O + 0.531953 L-Alanine-C3H7NO2 + 0.000177 Menaquinol-8-C51H74O2 + 0.010292 Peptidoglycan-polymer (n subunits)-C80H125N16O42R + 0.223464 L-Serine-C3H7NO3 + 0.11022 phosphatidylethanolamine-dioctadec-11-enoyl-C41H78NO8P + 0.15915 L-Methionine-C5H11NO2S + 0.003308 Sulfate-O4S + Protein-biosynthesis + 1059.94 ATP-C10H13N5O13P3 + 0.006617 Mg-Mg + 0.020248 dGTP-C10H13N5O13P3 + 0.000177 Heme-C34H30FeN4O4 + 0.000132 CoA-C21H33N7O16P3S + 8.8e-05 NADP-C21H26N7O17P3 + 0.000177 TPP-C12H17N4O7P2S + 0.007136 phosphatidylethanolamine-dihexadecanoyl-C37H74NO8P + 0.272517 L-Glutamate-C5H8NO4 + 0.020248 dCTP-C9H13N3O13P3 + 0.000177 Siroheme-C42H36FeN4O16 + 0.094836 L-Cysteine-C3H7NO2S + 0.01961 dATP-C10H13N5O12P3 + 0.306309 L-Arginine-C6H15N4O2 + 0.005758 Spermidine-C7H22N3 + 0.00397 Cl-Cl + 0.005955 fe3-Fe + RNA-transcription + 0.000177 RIBF-C17H20N4O6 + 0.110746 UTP-C9H12N2O15P3 + 0.300859 L-Isoleucine-C6H13NO2 + 0.000177 S-Adenosyl-L-methionine-C15H23N6O5S + 0.142799 L-Tyrosine-C9H11NO3 + 0.000221 Acetyl-CoA-C23H35N7O17P3S + 0.00397 Ca2+-Ca + 2.5e-05 Malonyl-CoA-C24H34N7O19P3S + 0.000177 FAD-C27H31N9O15P2 + 0.001412 NAD-C21H26N7O14P2 + 0.438207 L-Valine-C5H11NO2 + 0.000177 10-Formyl-THF-C20H21N7O7 + 7.8e-05 Succinyl-CoA-C25H36N7O19P3S + 0.000177 Chorismate-C10H8O6 + DNA-replication + 0.165305 GTP-C10H13N5O14P3 + 0.000476 cardiolipin tetrahexadecanoyl + 0.007348 cardiolipin tetraoctadec-9-enoyl => 1058.8 Phosphate-HO4P + 1059.81 H+-H + Biomass + 0.7498 PPi-H2O7P2 + 1059.81 ADP-C10H13N5O10P2 + 0.07401 glycogen(n-1)-C24H42O21 + 0.010292 Peptidoglycan-polymer (n-1 subunits)-C40H63N8O21R